One subsystem of Path2Models BMID000000142225, a genome-scale metabolic model of Listeria monocytogenes serotype 4b str. LL195: 2 reactions and 2 genes.
The model assigns no subsystems; reactions are grouped by the KEGG pathway of their KEGG reaction, so a group may be only a fragment of its pathway. Arrows are two-way because the pipeline did not curate directions.

reaction | equation | compartment | EC | gene rule | PMID
acetaldehyde:NAD+ oxidoreductase (CoA-acetylating) | H(+) + NADH(2-) + acetyl-CoA(4-) ⇌ CoA + acetaldehyde + NAD(+) | intracellular | 1.2.1.10 | BN389_16580 | -
R03966 | (3E)-2-oxohex-3-enedioate ⇌ (3E)-2-oxohex-3-enedioate | intracellular | 5.3.2.-, 5.3.2.6 | BN389_25250 | -

Subsystem: Dioxin degradation